KBase model GCF_000015245.1: Phenylalanine, tyrosine and tryptophan biosynthesis
Organism: Shewanella amazonensis SB2B
19 reactions and 18 genes.
The model file names no subsystems; reactions are grouped by the subsystem or pathway that their identifiers have in BiGG, VMH, KEGG or MetaCyc, so a group may be only a fragment of its pathway.

1. ATP:shikimate 3-phosphotransferase, EC 2.7.1.71
   ATP + Shikimate ⇌ ADP + H+ + 3-phosphoshikimate  (cytosol)
   Genes: SAMA_RS17530
   KEGG R02412

2. Phosphoenolpyruvate:3-phosphoshikimate 5-O-(1-carboxyvinyl)-transferase, EC 2.5.1.19
   Phosphoenolpyruvate + 3-phosphoshikimate ⇌ Phosphate + 5-O--1-Carboxyvinyl-3-phosphoshikimate  (cytosol)
   Genes: SAMA_RS09040
   KEGG R03460

3. 5-O-(1-Carboxyvinyl)-3-phosphoshikimate phosphate-lyase (chorismate-forming), EC 4.2.3.5
   5-O--1-Carboxyvinyl-3-phosphoshikimate → Phosphate + Chorismate  (cytosol)
   Genes: SAMA_RS11280
   KEGG R01714

4. Chorismate pyruvate-lyase (amino-accepting), EC 4.1.3.27
   L-Glutamine + Chorismate → Pyruvate + L-Glutamate + H+ + Anthranilate  (cytosol)
   Genes: SAMA_RS11125 and SAMA_RS11130
   KEGG R00986

5. N-(5-Phospho-D-ribosyl)anthranilate:pyrophosphate phosphoribosyl-transferase, EC 2.4.2.18
   Anthranilate + PRPP → PPi + H+ + N-5-phosphoribosyl-anthranilate  (cytosol)
   Genes: SAMA_RS11135
   KEGG R01073

6. N-(5-Phospho-beta-D-ribosyl)anthranilate ketol-isomerase, EC 5.3.1.24
   N-5-phosphoribosyl-anthranilate ⇌ 1-(2-carboxyphenylamino)-1-deoxyribulose 5-phosphate  (cytosol)
   Genes: SAMA_RS11140
   KEGG R03509

7. 1-(2-Carboxyphenylamino)-1-deoxy-D-ribulose-5-phosphate carboxy-lyase(cyclizing), EC 4.1.1.48
   H+ + 1-(2-carboxyphenylamino)-1-deoxyribulose 5-phosphate → H2O + CO2 + Indoleglycerol phosphate  (cytosol)
   Genes: SAMA_RS11140
   KEGG R03508

8. (1S,2R)-1-C-(indol-3-yl)glycerol 3-phosphate D-glyceraldehyde-3-phosphate-lyase, EC 4.1.2.8, 4.2.1.20
   Indoleglycerol phosphate ⇌ Glyceraldehyde3-phosphate + indol  (cytosol)
   Genes: SAMA_RS11145 and SAMA_RS11150
   KEGG R02340

9. L-serine hydro-lyase (adding indole; L-tryptophan-forming), EC 4.2.1.122, 4.2.1.20
   L-Serine + indol → H2O + L-Tryptophan  (cytosol)
   Genes: SAMA_RS11150 and SAMA_RS11145
   KEGG R00674

10. chorismate pyruvate-lyase (amino-accepting; anthranilate-forming), EC 4.1.3.27
   NH3 + Chorismate → H2O + Pyruvate + H+ + Anthranilate  (cytosol)
   Genes: SAMA_RS11125 and SAMA_RS11130
   KEGG R00985

11. Chorismate pyruvatemutase, EC 5.4.99.5
   Chorismate → Prephenate  (cytosol)
   KEGG R01715

12. Prephenate:NAD+ oxidoreductase(decarboxylating), EC 1.3.1.12
   NAD + Prephenate → NADH + CO2 + p-hydroxyphenylpyruvate  (cytosol)
   Genes: SAMA_RS04670
   KEGG R01728

13. Prephenate:NADP+ oxidoreductase(decarboxylating), EC 1.3.1.13
   NADP + Prephenate → NADPH + CO2 + p-hydroxyphenylpyruvate  (cytosol)
   Genes: SAMA_RS04670
   KEGG R01730

14. prephenate hydro-lyase (decarboxylating; phenylpyruvate-forming), EC 4.2.1.51, 4.2.1.91
   H+ + Prephenate → H2O + CO2 + Phenylpyruvate  (cytosol)
   Genes: SAMA_RS04690
   KEGG R01373

15. L-arogenate:2-oxoglutarate aminotransferase, EC 2.6.1.57, 2.6.1.78
   Oxaloacetate + Pretyrosine ⇌ L-Aspartate + Prephenate  (cytosol)
   Genes: SAMA_RS09410
   KEGG R01731

16. Shikimate:NADP+ 3-oxidoreductase, EC 1.1.1.25, 1.1.1.282
   NADP + Shikimate ⇌ NADPH + H+ + 3-Dehydroshikimate  (cytosol)
   Genes: SAMA_RS00255
   KEGG R02413

17. Phosphoenolpyruvate:D-erythrose-4-phosphate C-(1-carboxyvinyl)transferase (phosphate hydrolysing, 2-carboxy-2-oxoethyl-forming), EC 2.5.1.54, 4.1.2.15
   H2O + Phosphoenolpyruvate + D-Erythrose4-phosphate → Phosphate + DAHP  (cytosol)
   Genes: SAMA_RS03485 and SAMA_RS04665 and SAMA_RS04690 and SAMA_RS10810
   KEGG R01826

18. 2-Dehydro-3-deoxy-D-arabino-heptonate 7-phosphate phosphate-lyase (cyclyzing), EC 4.2.3.4
   DAHP → Phosphate + 5-Dehydroquinate  (cytosol)
   Genes: SAMA_RS17525
   KEGG R03083

19. 3-Dehydroquinate hydro-lyase, EC 4.2.1.10
   5-Dehydroquinate → H2O + 3-Dehydroshikimate  (cytosol)
   Genes: SAMA_RS16640
   KEGG R03084